Transport in an organism or community that the file does not name
Subsystem of C1R06 (sirno/niche_expansion_data), a genome-scale metabolic model of an organism or community that the file does not name. It holds 109 reactions and 115 genes.
The model file names no subsystems; reactions are grouped by the subsystem or pathway that their identifiers have in BiGG, VMH, KEGG or MetaCyc, so a group may be only a fragment of its pathway.

1. 2  hydroxymethyl phenol transport inout via proton symport (2HXMPt6)
   H+ [extracellular space] + 2 Hydroxymethyl phenol [extracellular space] ⇌ H+ [cytosol] + 2 Hydroxymethyl phenol [cytosol]

2. 2 Phosphoglycolate transport inout via proton symport (2PGLYCt6)
   H+ [extracellular space] + 2-Phosphoglycolate [extracellular space] ⇌ 2-Phosphoglycolate [cytosol] + H+ [cytosol]

3. N-Acetyl-D-glucosamine transport via PEP:Pyr PTS (ACGApts)
   Phosphoenolpyruvate [cytosol] + N-Acetyl-D-glucosamine [extracellular space] → N-Acetyl-D-glucosamine 6-phosphate [cytosol] + Pyruvate [cytosol]
   Genes: SEED_fig_6666666_304724_peg_1510 and SEED_fig_6666666_304724_peg_2911

4. Adenosine transport in via proton symport (ADNt2)
   Adenosine [extracellular space] + H+ [extracellular space] → Adenosine [cytosol] + H+ [cytosol]
   Genes: SEED_fig_6666666_304724_peg_1365

5. L-alanine transport via ABC system (ALAabc)
   ATP [cytosol] + H2O [cytosol] + L-Alanine [extracellular space] → ADP [cytosol] + L-Alanine [cytosol] + H+ [cytosol] + Phosphate [cytosol]
   Genes: (SEED_fig_6666666_304724_peg_281 and SEED_fig_6666666_304724_peg_3558 and SEED_fig_6666666_304724_peg_3696 and SEED_fig_6666666_304724_peg_3699) or (SEED_fig_6666666_304724_peg_3095 and SEED_fig_6666666_304724_peg_3096 and SEED_fig_6666666_304724_peg_3097 and SEED_fig_6666666_304724_peg_3098 and SEED_fig_6666666_304724_peg_3099)

6. L-arabinose transport via ABC system (ARBabc), EC 3.6.3.17
   ATP [cytosol] + H2O [cytosol] + L-Arabinose [extracellular space] → ADP [cytosol] + L-Arabinose [cytosol] + H+ [cytosol] + Phosphate [cytosol]
   Genes: SEED_fig_6666666_304724_peg_3006

7. Arbutin transport via PEPPyr PTS (ARBTpts)
   Phosphoenolpyruvate [cytosol] + Arbutin [extracellular space] → Arbutin 6-phosphate [cytosol] + Pyruvate [cytosol]
   Genes: SEED_fig_6666666_304724_peg_1510 and SEED_fig_6666666_304724_peg_2911

8. L-aspartate transport via ABC system (ASPabc), EC 3.6.3.21
   ATP [cytosol] + H2O [cytosol] + L-Aspartate [extracellular space] → ADP [cytosol] + L-Aspartate [cytosol] + H+ [cytosol] + Phosphate [cytosol]
   Genes: SEED_fig_6666666_304724_peg_1340

9. L aspartate reversible transport via proton symport (ASPt2r)
   L-Aspartate [extracellular space] + H+ [extracellular space] ⇌ L-Aspartate [cytosol] + H+ [cytosol]
   Genes: SEED_fig_6666666_304724_peg_747

10. Cadminum transport out via antiport (CD2t4)
   Cadmium [cytosol] + H+ [extracellular space] + Potassium [extracellular space] → H+ [cytosol] + Potassium [cytosol] + Cadmium [extracellular space]
   Genes: SEED_fig_6666666_304724_peg_1064

11. Choline transport via ABC system (CHLabc)
   ATP [cytosol] + H2O [cytosol] + Choline [extracellular space] → ADP [cytosol] + Choline [cytosol] + H+ [cytosol] + Phosphate [cytosol]
   Genes: SEED_fig_6666666_304724_peg_3371

12. Choline sulfate transport in via ABC system (CHOLSabc_1)
   ATP [cytosol] + H2O [cytosol] + Choline sulfate [extracellular space] → ADP [cytosol] + H+ [cytosol] + Phosphate [cytosol] + Choline sulfate [cytosol]
   Genes: SEED_fig_6666666_304724_peg_3371

13. Cobalt transport via ABC system (COabc)
   ATP [cytosol] + H2O [cytosol] + Co2+ [extracellular space] → ADP [cytosol] + Co2+ [cytosol] + H+ [cytosol] + Phosphate [cytosol]
   Genes: SEED_fig_6666666_304724_peg_272

14. L-carnitine transport via ABC system (CRNabc)
   ATP [cytosol] + H2O [cytosol] + L-Carnitine [extracellular space] → ADP [cytosol] + L-Carnitine [cytosol] + H+ [cytosol] + Phosphate [cytosol]
   Genes: SEED_fig_6666666_304724_peg_3371

15. Chromate transport out via proton antiport (CRO4t3)
   H+ [extracellular space] + Chromate [cytosol] → H+ [cytosol] + Chromate [extracellular space]

16. Cytosine transport in via proton symport (CSNt2)
   Cytosine [extracellular space] + H+ [extracellular space] → Cytosine [cytosol] + H+ [cytosol]
   Genes: SEED_fig_6666666_304724_peg_1365

17. D-alanine transport via proton symport (DALAt2r)
   D-Alanine [extracellular space] + H+ [extracellular space] ⇌ D-Alanine [cytosol] + H+ [cytosol]
   Genes: SEED_fig_6666666_304724_peg_288 or SEED_fig_6666666_304724_peg_754

18. Dihydroxyacetone transport via facilitated diffusion (DHAt)
   Dihydroxyacetone [extracellular space] ⇌ Dihydroxyacetone [cytosol]

19. Dipeptide transport via ABC system  cgly (DIPEPabc15)
   ATP [cytosol] + H2O [cytosol] + Cys-Gly [extracellular space] → ADP [cytosol] + Cys-Gly [cytosol] + H+ [cytosol] + Phosphate [cytosol]
   Genes: SEED_fig_6666666_304724_peg_3793 and SEED_fig_6666666_304724_peg_913 and SEED_fig_6666666_304724_peg_984

20. D-serine transport via proton symport (DSERt2)
   H+ [extracellular space] + D-Serine [extracellular space] ⇌ H+ [cytosol] + D-Serine [cytosol]
   Genes: SEED_fig_6666666_304724_peg_288

21. Iron (II) transport via ABC system (FE2abc)
   ATP [cytosol] + H2O [cytosol] + Fe2+ [extracellular space] → ADP [cytosol] + Fe2+ [cytosol] + H+ [cytosol] + Phosphate [cytosol]
   Genes: SEED_fig_6666666_304724_peg_1918 or SEED_fig_6666666_304724_peg_2967 or SEED_fig_6666666_304724_peg_2968 or (SEED_fig_6666666_304724_peg_1826 and SEED_fig_6666666_304724_peg_2260)

22. Iron (III) transport via ABC system (FE3abc), EC 3.6.3.30
   ATP [cytosol] + H2O [cytosol] + Fe3+ [extracellular space] → ADP [cytosol] + Fe3+ [cytosol] + H+ [cytosol] + Phosphate [cytosol]
   Genes: SEED_fig_6666666_304724_peg_2192 or SEED_fig_6666666_304724_peg_2770 or SEED_fig_6666666_304724_peg_2771 or SEED_fig_6666666_304724_peg_3404 or (SEED_fig_6666666_304724_peg_1826 and SEED_fig_6666666_304724_peg_2260) or (SEED_fig_6666666_304724_peg_2192 and SEED_fig_6666666_304724_peg_2771) or (SEED_fig_6666666_304724_peg_2192 and SEED_fig_6666666_304724_peg_3404) or (SEED_fig_6666666_304724_peg_2770 and SEED_fig_6666666_304724_peg_2771) or (SEED_fig_6666666_304724_peg_2770 and SEED_fig_6666666_304724_peg_3404)

23. Ferric iron uptake, plasma membrane (FE3t)
   Fe3+ [extracellular space] → Fe3+ [cytosol]
   Genes: SEED_fig_6666666_304724_peg_3762 and SEED_fig_6666666_304724_peg_3763 and SEED_fig_6666666_304724_peg_3764

24. Formate transport in via proton symport (FORt2)
   Formate [extracellular space] + H+ [extracellular space] → Formate [cytosol] + H+ [cytosol]
   Genes: SEED_fig_6666666_304724_peg_3283

25. D-fructose transport via PEP:Pyr PTS (FRUpts)
   Phosphoenolpyruvate [cytosol] + D-Fructose [extracellular space] → D-Fructose 1-phosphate [cytosol] + Pyruvate [cytosol]
   Genes: SEED_fig_6666666_304724_peg_1286 or SEED_fig_6666666_304724_peg_2909 or (SEED_fig_6666666_304724_peg_1510 and SEED_fig_6666666_304724_peg_2911) or (SEED_fig_6666666_304724_peg_1510 and SEED_fig_6666666_304724_peg_2909 and SEED_fig_6666666_304724_peg_2911)

26. Fumarate reversible transport via symport (FUMt2r)
   Fumarate [extracellular space] + H+ [extracellular space] ⇌ Fumarate [cytosol] + H+ [cytosol]
   Genes: SEED_fig_6666666_304724_peg_1825

27. D-galactose transport via ABC system (GALabc), EC 3.6.3.17
   ATP [cytosol] + H2O [cytosol] + D-Galactose [extracellular space] → ADP [cytosol] + D-Galactose [cytosol] + H+ [cytosol] + Phosphate [cytosol]
   Genes: SEED_fig_6666666_304724_peg_3006

28. Galactitol transport via PEP:Pyr PTS (GALTpts)
   Phosphoenolpyruvate [cytosol] + Galactitol [extracellular space] → Galactitol 1-phosphate [cytosol] + Pyruvate [cytosol]
   Genes: SEED_fig_6666666_304724_peg_1510 and SEED_fig_6666666_304724_peg_2911

29. D-galacturonate transport via proton symport, reversible (GALURt2r)
   D-Galacturonate [extracellular space] + H+ [extracellular space] ⇌ D-Galacturonate [cytosol] + H+ [cytosol]
   Genes: SEED_fig_6666666_304724_peg_1601

30. D-glucosamine transport via PEP:Pyr PTS (GAMpts)
   Phosphoenolpyruvate [cytosol] + D-Glucosamine [extracellular space] → D-Glucosamine 6-phosphate [cytosol] + Pyruvate [cytosol]
   Genes: SEED_fig_6666666_304724_peg_1510 and SEED_fig_6666666_304724_peg_2911

31. Gamma butyrobetaine transport in via ABC system (GBBTNabc)
   ATP [cytosol] + H2O [cytosol] + Gamma-butyrobetaine [extracellular space] → ADP [cytosol] + Gamma-butyrobetaine [cytosol] + H+ [cytosol] + Phosphate [cytosol]
   Genes: SEED_fig_6666666_304724_peg_3371

32. D-glucose transport via ABC system (GLCabc), EC 3.6.3.17
   ATP [cytosol] + H2O [cytosol] + D-Glucose [extracellular space] → ADP [cytosol] + D-Glucose [cytosol] + H+ [cytosol] + Phosphate [cytosol]
   Genes: SEED_fig_6666666_304724_peg_207

33. D-glucose transport via PEP:Pyr PTS (GLCpts)
   Phosphoenolpyruvate [cytosol] + D-Glucose [extracellular space] → D-Glucose 6-phosphate [cytosol] + Pyruvate [cytosol]
   Genes: SEED_fig_6666666_304724_peg_1510 and SEED_fig_6666666_304724_peg_2911

34. D-glucuronate transport via proton symport, reversible (GLCURt2r)
   D-Glucuronate [extracellular space] + H+ [extracellular space] ⇌ D-Glucuronate [cytosol] + H+ [cytosol]
   Genes: SEED_fig_6666666_304724_peg_1601

35. L-glutamine transport via ABC system (GLNabc), EC 3.6.3.21
   ATP [cytosol] + H2O [cytosol] + L-Glutamine [extracellular space] → ADP [cytosol] + L-Glutamine [cytosol] + H+ [cytosol] + Phosphate [cytosol]
   Genes: SEED_fig_6666666_304724_peg_1340 or (SEED_fig_6666666_304724_peg_1334 and SEED_fig_6666666_304724_peg_1339) or (SEED_fig_6666666_304724_peg_1334 and SEED_fig_6666666_304724_peg_1362) or (SEED_fig_6666666_304724_peg_1333 and SEED_fig_6666666_304724_peg_1337 and SEED_fig_6666666_304724_peg_1340)

36. L-glutamate transport via ABC system (GLUabc), EC 3.6.3.21
   ATP [cytosol] + H2O [cytosol] + L-Glutamate [extracellular space] → ADP [cytosol] + L-Glutamate [cytosol] + H+ [cytosol] + Phosphate [cytosol]
   Genes: SEED_fig_6666666_304724_peg_1340 or (SEED_fig_6666666_304724_peg_1338 and SEED_fig_6666666_304724_peg_1340)

37. L glutamate transport via proton symport  reversible (GLUt2r)
   L-Glutamate [extracellular space] + H+ [extracellular space] ⇌ L-Glutamate [cytosol] + H+ [cytosol]
   Genes: SEED_fig_6666666_304724_peg_747

38. Na+/glutamate symport (GLUt4)
   L-Glutamate [extracellular space] + Sodium [extracellular space] → L-Glutamate [cytosol] + Sodium [cytosol]
   Genes: SEED_fig_6666666_304724_peg_747

39. Glycine transport via ABC system (GLYabcpp)
   ATP [cytosol] + H2O [cytosol] + Glycine [periplasm] → ADP [cytosol] + Glycine [cytosol] + H+ [cytosol] + Phosphate [cytosol]
   Genes: SEED_fig_6666666_304724_peg_3559 or (SEED_fig_6666666_304724_peg_1447 and SEED_fig_6666666_304724_peg_1448 and SEED_fig_6666666_304724_peg_1449 and SEED_fig_6666666_304724_peg_1450)

40. Glycine betaine transport via ABC system (GLYBabc)
   ATP [cytosol] + H2O [cytosol] + Glycine betaine [extracellular space] → ADP [cytosol] + Glycine betaine [cytosol] + H+ [cytosol] + Phosphate [cytosol]
   Genes: SEED_fig_6666666_304724_peg_3371 or SEED_fig_6666666_304724_peg_487 or (SEED_fig_6666666_304724_peg_486 and SEED_fig_6666666_304724_peg_487)

41. Glycine betaine transport via proton symport, reversible (GLYBt2r)
   Glycine betaine [extracellular space] + H+ [extracellular space] ⇌ Glycine betaine [cytosol] + H+ [cytosol]
   Genes: SEED_fig_6666666_304724_peg_2603 or SEED_fig_6666666_304724_peg_337 or SEED_fig_6666666_304724_peg_3460

42. Sn-Glycerol 3-phosphate transport via ABC system (GLYC3Pabc), EC 3.6.3.20
   ATP [cytosol] + H2O [cytosol] + Glycerol 3-phosphate [extracellular space] → ADP [cytosol] + Glycerol 3-phosphate [cytosol] + H+ [cytosol] + Phosphate [cytosol]
   Genes: SEED_fig_6666666_304724_peg_207 or SEED_fig_6666666_304724_peg_210 or (SEED_fig_6666666_304724_peg_208 and SEED_fig_6666666_304724_peg_209)

43. Hexanesulfonate transport via ABC system (HEXSabc)
   ATP [cytosol] + H2O [cytosol] + Hexanesulfonate [extracellular space] → ADP [cytosol] + H+ [cytosol] + Phosphate [cytosol] + Hexanesulfonate [cytosol]
   Genes: SEED_fig_6666666_304724_peg_2671 and SEED_fig_6666666_304724_peg_3134

44. L-histidine transport via ABC system (HISabc), EC 3.6.3.21
   ATP [cytosol] + H2O [cytosol] + L-Histidine [extracellular space] → ADP [cytosol] + H+ [cytosol] + L-Histidine [cytosol] + Phosphate [cytosol]
   Genes: SEED_fig_6666666_304724_peg_1340

45. Hydroquinone transport inout via proton symport (HQNt6)
   H+ [extracellular space] + Hydroquinone [extracellular space] ⇌ H+ [cytosol] + Hydroquinone [cytosol]

46. L-isoleucine transport via ABC system (ILEabc)
   ATP [cytosol] + H2O [cytosol] + L-Isoleucine [extracellular space] → ADP [cytosol] + H+ [cytosol] + L-Isoleucine [cytosol] + Phosphate [cytosol]
   Genes: (SEED_fig_6666666_304724_peg_281 and SEED_fig_6666666_304724_peg_3558 and SEED_fig_6666666_304724_peg_3696 and SEED_fig_6666666_304724_peg_3699) or (SEED_fig_6666666_304724_peg_3095 and SEED_fig_6666666_304724_peg_3096 and SEED_fig_6666666_304724_peg_3097 and SEED_fig_6666666_304724_peg_3098 and SEED_fig_6666666_304724_peg_3099)

47. L isoleucine reversible transport via proton symport (ILEt2r)
   H+ [extracellular space] + L-Isoleucine [extracellular space] ⇌ H+ [cytosol] + L-Isoleucine [cytosol]
   Genes: SEED_fig_6666666_304724_peg_3255

48. Inosine transport in via proton symport (INSt2)
   H+ [extracellular space] + Inosine [extracellular space] → H+ [cytosol] + Inosine [cytosol]
   Genes: SEED_fig_6666666_304724_peg_1365

49. Inositol transport in via ABC transport (INSTabc)
   ATP [cytosol] + H2O [cytosol] + Myo-Inositol [extracellular space] → ADP [cytosol] + H+ [cytosol] + Myo-Inositol [cytosol] + Phosphate [cytosol]
   Genes: SEED_fig_6666666_304724_peg_3429

50. Inositol transport in via proton symport (INSTt2)
   H+ [extracellular space] + Myo-Inositol [extracellular space] ⇌ H+ [cytosol] + Myo-Inositol [cytosol]

51. Potassium transport via uniport (facilitated diffusion) (Kt1)
   Potassium [extracellular space] → Potassium [cytosol]
   Genes: SEED_fig_6666666_304724_peg_3380

52. Lactose transport via ABC system (import) (LCTSabc)
   ATP [cytosol] + H2O [cytosol] + Lactose [extracellular space] → ADP [cytosol] + H+ [cytosol] + Lactose [cytosol] + Phosphate [cytosol]
   Genes: SEED_fig_6666666_304724_peg_208 or SEED_fig_6666666_304724_peg_209

53. Cysteate transport via ABC system (LCYSTabc)
   ATP [cytosol] + H2O [cytosol] + L-Cysteate [extracellular space] → ADP [cytosol] + H+ [cytosol] + Phosphate [cytosol] + L-Cysteate [cytosol]
   Genes: SEED_fig_6666666_304724_peg_2671 and SEED_fig_6666666_304724_peg_3134

54. L-leucine transport via ABC system (LEUabc)
   ATP [cytosol] + H2O [cytosol] + L-Leucine [extracellular space] → ADP [cytosol] + H+ [cytosol] + L-Leucine [cytosol] + Phosphate [cytosol]
   Genes: (SEED_fig_6666666_304724_peg_281 and SEED_fig_6666666_304724_peg_3558 and SEED_fig_6666666_304724_peg_3696 and SEED_fig_6666666_304724_peg_3699) or (SEED_fig_6666666_304724_peg_3095 and SEED_fig_6666666_304724_peg_3096 and SEED_fig_6666666_304724_peg_3097 and SEED_fig_6666666_304724_peg_3098 and SEED_fig_6666666_304724_peg_3099)

55. L leucine reversible transport via proton symport (LEUt2r)
   H+ [extracellular space] + L-Leucine [extracellular space] ⇌ H+ [cytosol] + L-Leucine [cytosol]
   Genes: SEED_fig_6666666_304724_peg_3255

56. L lysine transport out via proton antiport reversible (LYSt3r)
   L-Lysine [cytosol] + H+ [extracellular space] → H+ [cytosol] + L-Lysine [extracellular space]
   Genes: SEED_fig_6666666_304724_peg_3523

57. L malate reversible transport via proton symport (MALt2r)
   H+ [extracellular space] + L-Malate [extracellular space] ⇌ H+ [cytosol] + L-Malate [cytosol]
   Genes: SEED_fig_6666666_304724_peg_1825

58. Maltose transport via ABC system (MALTabc), EC 3.6.3.19
   ATP [cytosol] + H2O [cytosol] + Maltose [extracellular space] → ADP [cytosol] + H+ [cytosol] + Maltose [cytosol] + Phosphate [cytosol]
   Genes: SEED_fig_6666666_304724_peg_207

59. MALTHPabc
   ATP [cytosol] + H2O [cytosol] + Maltoheptaose [extracellular space] → ADP [cytosol] + H+ [cytosol] + Maltoheptaose [cytosol] + Phosphate [cytosol]
   Genes: SEED_fig_6666666_304724_peg_207

60. Maltohexaose transport via ABC system (MALTHXabc)
   ATP [cytosol] + H2O [cytosol] + Maltohexaose [extracellular space] → ADP [cytosol] + H+ [cytosol] + Maltohexaose [cytosol] + Phosphate [cytosol]
   Genes: SEED_fig_6666666_304724_peg_207

61. Maltose transport via PEP:Pyr PTS (MALTpts)
   Phosphoenolpyruvate [cytosol] + Maltose [extracellular space] → Maltose 6'-phosphate [cytosol] + Pyruvate [cytosol]
   Genes: SEED_fig_6666666_304724_peg_1510 and SEED_fig_6666666_304724_peg_2911

62. Maltotriose transport via ABC system (MALTTRabc), EC 3.6.3
   ATP [cytosol] + H2O [cytosol] + Maltotriose [extracellular space] → ADP [cytosol] + H+ [cytosol] + Maltotriose [cytosol] + Phosphate [cytosol]
   Genes: SEED_fig_6666666_304724_peg_207

63. MAN6P transport inout via proton symport (MAN6Pt6)
   H+ [extracellular space] + D-Mannose 6-phosphate [extracellular space] ⇌ H+ [cytosol] + D-Mannose 6-phosphate [cytosol]

64. Mannobiose transport via ABC transporter (MANBabc)
   ATP [cytosol] + H2O [cytosol] + Mannobiose (beta-1,4) [extracellular space] → ADP [cytosol] + H+ [cytosol] + Phosphate [cytosol] + Mannobiose (beta-1,4) [cytosol]
   Genes: SEED_fig_6666666_304724_peg_914

65. D-mannose transport via PEP:Pyr PTS (MANpts)
   Phosphoenolpyruvate [cytosol] + D-Mannose [extracellular space] → D-Mannose 6-phosphate [cytosol] + Pyruvate [cytosol]
   Genes: SEED_fig_6666666_304724_peg_1510 and SEED_fig_6666666_304724_peg_2911

66. L-methionine transport via ABC system (METabc)
   ATP [cytosol] + H2O [cytosol] + L-Methionine [extracellular space] → ADP [cytosol] + H+ [cytosol] + L-Methionine [cytosol] + Phosphate [cytosol]
   Genes: SEED_fig_6666666_304724_peg_2068

67. L methionine S oxide transport via ABC system (METSabc)
   ATP [cytosol] + H2O [cytosol] + L Methionine S oxide [extracellular space] → ADP [cytosol] + H+ [cytosol] + Phosphate [cytosol] + L Methionine S oxide [cytosol]
   Genes: SEED_fig_6666666_304724_peg_2068

68. L methionine R oxide transport via ABC system (METSRabc)
   ATP [cytosol] + H2O [cytosol] + L methionine R oxide [extracellular space] → ADP [cytosol] + H+ [cytosol] + Phosphate [cytosol] + L methionine R oxide [cytosol]
   Genes: SEED_fig_6666666_304724_peg_2068

69. Magnesium transport in/out via permease (no H+) (MGt5)
   Magnesium [extracellular space] → Magnesium [cytosol]
   Genes: SEED_fig_6666666_304724_peg_2912

70. Manganese transport via ABC system (MNabc), EC 3.6.3.35
   ATP [cytosol] + H2O [cytosol] + Mn2+ [extracellular space] → ADP [cytosol] + H+ [cytosol] + Mn2+ [cytosol] + Phosphate [cytosol]
   Genes: SEED_fig_6666666_304724_peg_1260 or SEED_fig_6666666_304724_peg_3404

71. Mannitol transport via PEP:Pyr PTS (MNLpts)
   Phosphoenolpyruvate [cytosol] + D-Mannitol [extracellular space] → D-Mannitol 1-phosphate [cytosol] + Pyruvate [cytosol]
   Genes: SEED_fig_6666666_304724_peg_1510 and SEED_fig_6666666_304724_peg_2911

72. Molybdate transport via ABC system (MOBDabc), EC 3.6.3.29
   ATP [cytosol] + H2O [cytosol] + Molybdate [extracellular space] → ADP [cytosol] + H+ [cytosol] + Molybdate [cytosol] + Phosphate [cytosol]
   Genes: SEED_fig_6666666_304724_peg_2590

73. Methanesulfonate transport via ABC system (MSO3abc)
   ATP [cytosol] + H2O [cytosol] + Methanesulfonate [extracellular space] → ADP [cytosol] + H+ [cytosol] + Methanesulfonate [cytosol] + Phosphate [cytosol]
   Genes: SEED_fig_6666666_304724_peg_2671 and SEED_fig_6666666_304724_peg_3134

74. NADH: quinone oxidoreductas, NQR-type (NADHNQR)
   4 H+ [cytosol] + Sodium [cytosol] + NADH [cytosol] + Ubiquinone-8 [cytosol] → NAD+ [cytosol] + Ubiquinol-8 [cytosol] + 3 H+ [periplasm] + Sodium [periplasm]
   Genes: SEED_fig_6666666_304724_peg_934 and SEED_fig_6666666_304724_peg_935 and SEED_fig_6666666_304724_peg_936 and SEED_fig_6666666_304724_peg_937 and SEED_fig_6666666_304724_peg_938 and SEED_fig_6666666_304724_peg_939

75. Sodium proton antiporter (H:NA is 2) (NAt3_2)
   Sodium [cytosol] + 2 H+ [extracellular space] → 2 H+ [cytosol] + Sodium [extracellular space]
   Genes: SEED_fig_6666666_304724_peg_3731

76. Ammonia ireversible transport (periplasm) (NH4tpp_1)
   H+ [periplasm] + Ammonium [periplasm] → H+ [cytosol] + Ammonium [cytosol]
   Genes: SEED_fig_6666666_304724_peg_3427 or SEED_fig_6666666_304724_peg_3590

77. Nickel transport via ABC system (NIabc), EC 3.6.3.24
   ATP [cytosol] + H2O [cytosol] + Nickel [extracellular space] → ADP [cytosol] + H+ [cytosol] + Nickel [cytosol] + Phosphate [cytosol]
   Genes: SEED_fig_6666666_304724_peg_2068

78. Octadecanoate transport via proton symport (OCDCAt2pp)
   H+ [periplasm] + Octadecanoate (n-C18:0) [periplasm] → H+ [cytosol] + Octadecanoate (n-C18:0) [cytosol]
   Genes: SEED_fig_6666666_304724_peg_3229

79. Octadecenoate transport via proton symport (OCDCEAt2pp)
   H+ [periplasm] + Octadecenoate (n-C18:1) [periplasm] → H+ [cytosol] + Octadecenoate (n-C18:1) [cytosol]
   Genes: SEED_fig_6666666_304724_peg_3229

80. PACt2r
   H+ [extracellular space] + Phenylacetic acid [extracellular space] ⇌ H+ [cytosol] + Phenylacetic acid [cytosol]

81. Pdima translocase (PDIMAT)
   Phthiocerol dimycocerosate A (Mtb) [cytosol] → Phthiocerol dimycocerosate A (Mtb) [extracellular space]

82. L-proline transport via ABC system (PROabc)
   ATP [cytosol] + H2O [cytosol] + L-Proline [extracellular space] → ADP [cytosol] + H+ [cytosol] + Phosphate [cytosol] + L-Proline [cytosol]
   Genes: SEED_fig_6666666_304724_peg_3371 or (SEED_fig_6666666_304724_peg_486 and SEED_fig_6666666_304724_peg_487) or (SEED_fig_6666666_304724_peg_658 and SEED_fig_6666666_304724_peg_659 and SEED_fig_6666666_304724_peg_660)

83. Putrescine transport via ABC system (PTRCabc), EC 3.6.3.31
   ATP [cytosol] + H2O [cytosol] + Putrescine [extracellular space] → ADP [cytosol] + H+ [cytosol] + Phosphate [cytosol] + Putrescine [cytosol]
   Genes: SEED_fig_6666666_304724_peg_175 or (SEED_fig_6666666_304724_peg_175 and SEED_fig_6666666_304724_peg_234) or (SEED_fig_6666666_304724_peg_174 and SEED_fig_6666666_304724_peg_176 and SEED_fig_6666666_304724_peg_235) or (SEED_fig_6666666_304724_peg_176 and SEED_fig_6666666_304724_peg_177 and SEED_fig_6666666_304724_peg_235) or (SEED_fig_6666666_304724_peg_68 and SEED_fig_6666666_304724_peg_69 and SEED_fig_6666666_304724_peg_70 and SEED_fig_6666666_304724_peg_75)

84. Agmatine/putrescine antiporter (periplasm) (AGMPTRCtpp)
   Putrescine [cytosol] + Agmatine [periplasm] ⇌ Agmatine [cytosol] + Putrescine [periplasm]
   Genes: SEED_fig_6666666_304724_peg_3236

85. L-rhamnose transport (ATP-dependent) (RMNabc)
   ATP [cytosol] + H2O [cytosol] + L-Rhamnose [extracellular space] → ADP [cytosol] + H+ [cytosol] + Phosphate [cytosol] + L-Rhamnose [cytosol]
   Genes: SEED_fig_6666666_304724_peg_2418 and SEED_fig_6666666_304724_peg_2419 and SEED_fig_6666666_304724_peg_2420 and SEED_fig_6666666_304724_peg_3793 and SEED_fig_6666666_304724_peg_3794

86. Ferredoxin:NAD oxidoreductase ( 2 protons traslocation) (RNF)
   3 H+ [cytosol] + NAD+ [cytosol] + Ferredoxin (reduced form 4:2) [cytosol] → NADH [cytosol] + 2 H+ [extracellular space] + Ferredoxin (oxidized form 4:2) [cytosol]
   Genes: SEED_fig_6666666_304724_peg_776 and SEED_fig_6666666_304724_peg_777 and SEED_fig_6666666_304724_peg_778 and SEED_fig_6666666_304724_peg_779 and SEED_fig_6666666_304724_peg_781

87. Salicin transport via PEP:Pyr PTS (SALCpts)
   Phosphoenolpyruvate [cytosol] + Salicin [extracellular space] → Pyruvate [cytosol] + Salicin 6-phosphate [cytosol]
   Genes: SEED_fig_6666666_304724_peg_1510 and SEED_fig_6666666_304724_peg_2911

88. L-serine transport via ABC system (periplasm) (SERabcpp)
   ATP [cytosol] + H2O [cytosol] + L-Serine [periplasm] → ADP [cytosol] + H+ [cytosol] + Phosphate [cytosol] + L-Serine [cytosol]
   Genes: SEED_fig_6666666_304724_peg_3559

89. Sulfate transport in via proton symport (SO4t2)
   H+ [extracellular space] + Sulfate [extracellular space] → H+ [cytosol] + Sulfate [cytosol]
   Genes: SEED_fig_6666666_304724_peg_265 or SEED_fig_6666666_304724_peg_3682

90. Spermidine transport via ABC system (SPMDabc), EC 3.6.3.31
   ATP [cytosol] + H2O [cytosol] + Spermidine [extracellular space] → ADP [cytosol] + H+ [cytosol] + Phosphate [cytosol] + Spermidine [cytosol]
   Genes: SEED_fig_6666666_304724_peg_175 or SEED_fig_6666666_304724_peg_235 or (SEED_fig_6666666_304724_peg_175 and SEED_fig_6666666_304724_peg_234) or (SEED_fig_6666666_304724_peg_174 and SEED_fig_6666666_304724_peg_176 and SEED_fig_6666666_304724_peg_235) or (SEED_fig_6666666_304724_peg_176 and SEED_fig_6666666_304724_peg_177 and SEED_fig_6666666_304724_peg_235)

91. Sulfur diffusion (St)
   Sulfur [extracellular space] ⇌ Sulfur [cytosol]
   Genes: none (spontaneous)

92. Sucrose transport via PEP:Pyr PTS (SUCpts)
   Phosphoenolpyruvate [cytosol] + Sucrose [extracellular space] → Pyruvate [cytosol] + Sucrose 6-phosphate [cytosol]
   Genes: SEED_fig_6666666_304724_peg_1510 and SEED_fig_6666666_304724_peg_2911

93. Sucrose ABC transporter (periplasm) (SUCRabcpp_syn)
   ATP [cytosol] + H2O [cytosol] + Sucrose [periplasm] → ADP [cytosol] + H+ [cytosol] + Phosphate [cytosol] + Sucrose [cytosol]
   Genes: SEED_fig_6666666_304724_peg_207

94. Sulfate transport via ABC system (SULabc), EC 3.6.3.25
   ATP [cytosol] + H2O [cytosol] + Sulfate [extracellular space] → ADP [cytosol] + H+ [cytosol] + Phosphate [cytosol] + Sulfate [cytosol]
   Genes: SEED_fig_6666666_304724_peg_235 or SEED_fig_6666666_304724_peg_265 or SEED_fig_6666666_304724_peg_2900 or (SEED_fig_6666666_304724_peg_2900 and SEED_fig_6666666_304724_peg_391)

95. Taurine transport via ABC system (TAURabc), EC 3.6.3.36
   ATP [cytosol] + H2O [cytosol] + Taurine [extracellular space] → ADP [cytosol] + H+ [cytosol] + Phosphate [cytosol] + Taurine [cytosol]
   Genes: (SEED_fig_6666666_304724_peg_2671 and SEED_fig_6666666_304724_peg_3134) or (SEED_fig_6666666_304724_peg_2177 and SEED_fig_6666666_304724_peg_2178 and SEED_fig_6666666_304724_peg_2179)

96. Thymine transport inout via proton symport (THMt6)
   H+ [extracellular space] + Thymine [extracellular space] ⇌ H+ [cytosol] + Thymine [cytosol]

97. Trehalose  transport via ABC system (TREabc)
   ATP [cytosol] + H2O [cytosol] + Trehalose [extracellular space] → ADP [cytosol] + H+ [cytosol] + Phosphate [cytosol] + Trehalose [cytosol]
   Genes: SEED_fig_6666666_304724_peg_207

98. Trehalose transport via PEP:Pyr PTS (TREpts), EC 2.7.1.69
   Phosphoenolpyruvate [cytosol] + Trehalose [extracellular space] → Pyruvate [cytosol] + Alpha,alpha'-Trehalose 6-phosphate [cytosol]
   Genes: SEED_fig_6666666_304724_peg_1510 and SEED_fig_6666666_304724_peg_2911

99. Thiosulfate transport via ABC system (TSULabc), EC 3.6.3.25
   ATP [cytosol] + H2O [cytosol] + Thiosulfate [extracellular space] → ADP [cytosol] + H+ [cytosol] + Phosphate [cytosol] + Thiosulfate [cytosol]
   Genes: SEED_fig_6666666_304724_peg_235 or SEED_fig_6666666_304724_peg_265 or SEED_fig_6666666_304724_peg_2900

100. Uracil transport in via proton symport (URAt2)
   H+ [extracellular space] + Uracil [extracellular space] → H+ [cytosol] + Uracil [cytosol]
   Genes: SEED_fig_6666666_304724_peg_3153

101. L-valine transport via ABC system (VALabc)
   ATP [cytosol] + H2O [cytosol] + L-Valine [extracellular space] → ADP [cytosol] + H+ [cytosol] + Phosphate [cytosol] + L-Valine [cytosol]
   Genes: (SEED_fig_6666666_304724_peg_281 and SEED_fig_6666666_304724_peg_3558 and SEED_fig_6666666_304724_peg_3696 and SEED_fig_6666666_304724_peg_3699) or (SEED_fig_6666666_304724_peg_3095 and SEED_fig_6666666_304724_peg_3096 and SEED_fig_6666666_304724_peg_3097 and SEED_fig_6666666_304724_peg_3098 and SEED_fig_6666666_304724_peg_3099)

102. L valine reversible transport via proton symport (VALt2r)
   H+ [extracellular space] + L-Valine [extracellular space] ⇌ H+ [cytosol] + L-Valine [cytosol]
   Genes: SEED_fig_6666666_304724_peg_3255

103. D-xylose transport via ABC system (XYLabc)
   ATP [cytosol] + H2O [cytosol] + D-Xylose [extracellular space] → ADP [cytosol] + H+ [cytosol] + Phosphate [cytosol] + D-Xylose [cytosol]
   Genes: SEED_fig_6666666_304724_peg_207 or SEED_fig_6666666_304724_peg_3006 or (SEED_fig_6666666_304724_peg_2418 and SEED_fig_6666666_304724_peg_2419 and SEED_fig_6666666_304724_peg_2420 and SEED_fig_6666666_304724_peg_3793 and SEED_fig_6666666_304724_peg_3794)

104. Acetoin transport via ABC system (ACTNabc)
   ATP [cytosol] + H2O [cytosol] + R Acetoin [extracellular space] → ADP [cytosol] + H+ [cytosol] + Phosphate [cytosol] + R Acetoin [cytosol]
   Genes: SEED_fig_6666666_304724_peg_3539 and SEED_fig_6666666_304724_peg_947

105. Acetoin efflux  via ABC system (ACTNabc1)
   ATP [cytosol] + H2O [cytosol] + R Acetoin [cytosol] → ADP [cytosol] + H+ [cytosol] + Phosphate [cytosol] + R Acetoin [extracellular space]
   Genes: SEED_fig_6666666_304724_peg_3539 and SEED_fig_6666666_304724_peg_947

106. D-ribose transport via ABC system (RIBabc), EC 3.6.3.17
   ATP [cytosol] + H2O [cytosol] + D-Ribose [extracellular space] → ADP [cytosol] + H+ [cytosol] + Phosphate [cytosol] + D-Ribose [cytosol]
   Genes: SEED_fig_6666666_304724_peg_207 or SEED_fig_6666666_304724_peg_3006 or SEED_fig_6666666_304724_peg_3371

107. D ribose transport out via ABC system (RIBabc1)
   ATP [cytosol] + H2O [cytosol] + D-Ribose [cytosol] → ADP [cytosol] + H+ [cytosol] + Phosphate [cytosol] + D-Ribose [extracellular space]
   Genes: SEED_fig_6666666_304724_peg_3006

108. Zinc transport out via antiport (ZN2t4)
   Zinc [cytosol] + H+ [extracellular space] + Potassium [extracellular space] → H+ [cytosol] + Potassium [cytosol] + Zinc [extracellular space]
   Genes: SEED_fig_6666666_304724_peg_1064

109. Zinc transport via ABC system (ZNabc), EC 3.6.3.5
   ATP [cytosol] + H2O [cytosol] + Zinc [extracellular space] → ADP [cytosol] + H+ [cytosol] + Phosphate [cytosol] + Zinc [cytosol]
   Genes: SEED_fig_6666666_304724_peg_3385 or SEED_fig_6666666_304724_peg_3404 or SEED_fig_6666666_304724_peg_3429

Genes: SEED_fig_6666666_304724_peg_1510, SEED_fig_6666666_304724_peg_2911, SEED_fig_6666666_304724_peg_3539, SEED_fig_6666666_304724_peg_947, SEED_fig_6666666_304724_peg_1365, SEED_fig_6666666_304724_peg_3236, SEED_fig_6666666_304724_peg_281, SEED_fig_6666666_304724_peg_3558, SEED_fig_6666666_304724_peg_3696, SEED_fig_6666666_304724_peg_3699, SEED_fig_6666666_304724_peg_3095, SEED_fig_6666666_304724_peg_3096, SEED_fig_6666666_304724_peg_3097, SEED_fig_6666666_304724_peg_3098, SEED_fig_6666666_304724_peg_3099, SEED_fig_6666666_304724_peg_3006, SEED_fig_6666666_304724_peg_1340, SEED_fig_6666666_304724_peg_747, SEED_fig_6666666_304724_peg_1064, SEED_fig_6666666_304724_peg_3371, SEED_fig_6666666_304724_peg_272, SEED_fig_6666666_304724_peg_288, SEED_fig_6666666_304724_peg_754, SEED_fig_6666666_304724_peg_3793, SEED_fig_6666666_304724_peg_913, SEED_fig_6666666_304724_peg_984, SEED_fig_6666666_304724_peg_1918, SEED_fig_6666666_304724_peg_2967, SEED_fig_6666666_304724_peg_2968, SEED_fig_6666666_304724_peg_1826, SEED_fig_6666666_304724_peg_2260, SEED_fig_6666666_304724_peg_2192, SEED_fig_6666666_304724_peg_2770, SEED_fig_6666666_304724_peg_2771, SEED_fig_6666666_304724_peg_3404, SEED_fig_6666666_304724_peg_3762, SEED_fig_6666666_304724_peg_3763, SEED_fig_6666666_304724_peg_3764, SEED_fig_6666666_304724_peg_3283, SEED_fig_6666666_304724_peg_1286, SEED_fig_6666666_304724_peg_2909, SEED_fig_6666666_304724_peg_1825, SEED_fig_6666666_304724_peg_1601, SEED_fig_6666666_304724_peg_207, SEED_fig_6666666_304724_peg_1334, SEED_fig_6666666_304724_peg_1339, SEED_fig_6666666_304724_peg_1362, SEED_fig_6666666_304724_peg_1333, SEED_fig_6666666_304724_peg_1337, SEED_fig_6666666_304724_peg_1338, SEED_fig_6666666_304724_peg_3559, SEED_fig_6666666_304724_peg_1447, SEED_fig_6666666_304724_peg_1448, SEED_fig_6666666_304724_peg_1449, SEED_fig_6666666_304724_peg_1450, SEED_fig_6666666_304724_peg_487, SEED_fig_6666666_304724_peg_486, SEED_fig_6666666_304724_peg_2603, SEED_fig_6666666_304724_peg_337, SEED_fig_6666666_304724_peg_3460, SEED_fig_6666666_304724_peg_210, SEED_fig_6666666_304724_peg_208, SEED_fig_6666666_304724_peg_209, SEED_fig_6666666_304724_peg_2671, SEED_fig_6666666_304724_peg_3134, SEED_fig_6666666_304724_peg_3255, SEED_fig_6666666_304724_peg_3429, SEED_fig_6666666_304724_peg_3380, SEED_fig_6666666_304724_peg_3523, SEED_fig_6666666_304724_peg_914, SEED_fig_6666666_304724_peg_2068, SEED_fig_6666666_304724_peg_2912, SEED_fig_6666666_304724_peg_1260, SEED_fig_6666666_304724_peg_2590, SEED_fig_6666666_304724_peg_934, SEED_fig_6666666_304724_peg_935, SEED_fig_6666666_304724_peg_936, SEED_fig_6666666_304724_peg_937, SEED_fig_6666666_304724_peg_938, SEED_fig_6666666_304724_peg_939, SEED_fig_6666666_304724_peg_3731, SEED_fig_6666666_304724_peg_3427, SEED_fig_6666666_304724_peg_3590, SEED_fig_6666666_304724_peg_3229, SEED_fig_6666666_304724_peg_658, SEED_fig_6666666_304724_peg_659, SEED_fig_6666666_304724_peg_660, SEED_fig_6666666_304724_peg_175, SEED_fig_6666666_304724_peg_234, SEED_fig_6666666_304724_peg_174, SEED_fig_6666666_304724_peg_176, SEED_fig_6666666_304724_peg_235, SEED_fig_6666666_304724_peg_177, SEED_fig_6666666_304724_peg_68, SEED_fig_6666666_304724_peg_69, SEED_fig_6666666_304724_peg_70, SEED_fig_6666666_304724_peg_75, SEED_fig_6666666_304724_peg_2418, SEED_fig_6666666_304724_peg_2419, SEED_fig_6666666_304724_peg_2420, SEED_fig_6666666_304724_peg_3794, SEED_fig_6666666_304724_peg_776, SEED_fig_6666666_304724_peg_777, SEED_fig_6666666_304724_peg_778, SEED_fig_6666666_304724_peg_779, SEED_fig_6666666_304724_peg_781, SEED_fig_6666666_304724_peg_265, SEED_fig_6666666_304724_peg_3682, SEED_fig_6666666_304724_peg_2900, SEED_fig_6666666_304724_peg_391, SEED_fig_6666666_304724_peg_2177, SEED_fig_6666666_304724_peg_2178, SEED_fig_6666666_304724_peg_2179, SEED_fig_6666666_304724_peg_3153, SEED_fig_6666666_304724_peg_3385